574093.3 (emmamglass/PATHGENN): Pyrimidine metabolism
Organism: Streptococcus pneumoniae AP200
54 reactions and 45 genes.
The model file names no subsystems; reactions are grouped by the subsystem or pathway that their identifiers have in BiGG, VMH, KEGG or MetaCyc, so a group may be only a fragment of its pathway.
The model names genes by KEGG entries, such as spn:SP_1275. These are probably homologs, not this organism's own genes.

1. CARBPSYN-RXN, EC 6.3.5.5
   H2CO3 + H2O + 2 ATP + L-Glutamine -> Carbamoylphosphate + 2 ADP + Phosphate + L-Glutamate + 2 H+  (cytosol)
   Genes: haxi:HAALTHF_04080n or spn:SP_1275 or spn:SP_1276

2. ASPCARBTRANS-RXN, EC 2.1.3.2
   L-Aspartate + Carbamoylphosphate -> N-Carbamoyl-L-aspartate + Phosphate + H+  (cytosol)
   Genes: spn:SP_1277

3. Dihydroorotase, EC 3.5.2.3
   H+ + N-Carbamoyl-L-aspartate <-> H2O + S-Dihydroorotate  (cytosol)
   Genes: snp:SPAP_1047

4. (S)-Dihydroorotate:Nad+ Oxidoreductase, EC 1.3.1.14, 1.3.3.2
   S-Dihydroorotate + NAD <-> Orotate + NADH + H+  (cytosol)
   Genes: pmx:PERMA_0405 or snp:SPAP_0996

5. OPRT, EC 2.4.2.10
   PPi + H+ + Orotidylic acid <-> PRPP + Orotate  (cytosol)
   Genes: spn:SP_0702

6. UMP diphosphorylase, EC 2.4.2.9
   Uracil + PRPP -> PPi + H+ + UMP  (cytosol)
   Genes: spd:SPD_0649 or spn:SP_1278

7. Ump Kinase, EC 2.7.4.14, 2.7.4.22, 2.7.4.4
   UMP + ATP + H+ <-> ADP + UDP  (cytosol)
   Genes: spd:SPD_0834 or spd:SPD_1428

8. ITP:uridine 5'-phosphotransferase, EC 2.7.1.48
   ITP + Uridine <-> H+ + IDP + UMP  (cytosol)
   Genes: spn:SP_1208 or snp:SPAP_0255

9. ITP:cytidine 5'-phosphotransferase, EC 2.7.1.48
   ITP + Cytidine <-> CMP + H+ + IDP  (cytosol)
   Genes: spn:SP_1208 or snp:SPAP_0255

10. dUTP:uridine 5'-phosphotransferase, EC 2.7.1.48
   Uridine + dUTP <-> H+ + UMP + dUDP  (cytosol)
   Genes: spn:SP_1208 or snp:SPAP_0255

11. dGTP:uridine 5'-phosphotransferase, EC 2.7.1.48
   dGTP + Uridine <-> H+ + UMP + dGDP  (cytosol)
   Genes: spn:SP_1208 or snp:SPAP_0255

12. GTP:uridine 5'-phosphotransferase, EC 2.7.1.48
   GTP + Uridine <-> GDP + H+ + UMP  (cytosol)
   Genes: spn:SP_1208 or snp:SPAP_0255

13. UTP:uridine 5'-phosphotransferase, EC 2.7.1.48
   UTP + Uridine <-> UDP + H+ + UMP  (cytosol)
   Genes: spn:SP_1208 or snp:SPAP_0255

14. dCTP:uridine 5'-phosphotransferase, EC 2.7.1.48
   Uridine + dCTP <-> H+ + UMP + dCDP  (cytosol)
   Genes: spn:SP_1208 or snp:SPAP_0255

15. dTTP:uridine 5'-phosphotransferase, EC 2.7.1.48
   Uridine + TTP <-> H+ + UMP + dTDP  (cytosol)
   Genes: spn:SP_1208 or snp:SPAP_0255

16. ATP:uridine 5'-phosphotransferase, EC 2.7.1.48
   ATP + Uridine <-> ADP + H+ + UMP  (cytosol)
   Genes: spn:SP_1208 or snp:SPAP_0255

17. dATP:uridine 5'-phosphotransferase, EC 2.7.1.48
   dATP + Uridine <-> H+ + UMP + dADP  (cytosol)
   Genes: spn:SP_1208 or snp:SPAP_0255

18. dATP:cytidine 5'-phosphotransferase, EC 2.7.1.48
   dATP + Cytidine <-> CMP + H+ + dADP  (cytosol)
   Genes: spn:SP_1208 or snp:SPAP_0255

19. Thymidylate Kinase, EC 2.7.4.12, 2.7.4.13, 2.7.4.9
   ATP + H+ + dTMP <-> dTDP + ADP  (cytosol)
   Genes: spn:SP_0935 or plan:A1s21148_00165

20. dTTP:cytidine 5'-phosphotransferase, EC 2.7.1.48
   TTP + Cytidine <-> CMP + H+ + dTDP  (cytosol)
   Genes: spn:SP_1208 or snp:SPAP_0255

21. Dtdp Phosphotransferase, EC 2.7.4.6
   ATP + dTDP <-> ADP + TTP  (cytosol)
   Genes: spn:SP_1959

22. 2'-Deoxycytidine diphosphate:oxidized-thioredoxin 2'-oxidoreductase, EC 1.17.4.1
   CDP + trdrd <-> dCDP + H2O + trdox  (cytosol)
   Genes: spd:SPD_1043 or abi:Aboo_1160 or cmu:TC_0214 or jpo:G7058_09485 or spn:SP_1179

23. Cytidylate Kinase, EC 2.7.4.14, 2.7.4.25
   dCMP + ATP + H+ <-> ADP + dCDP  (cytosol)
   Genes: spd:SPD_1428

24. dCTP:cytidine 5'-phosphotransferase, EC 2.7.1.48
   dCTP + Cytidine <-> CMP + H+ + dCDP  (cytosol)
   Genes: spn:SP_1208 or snp:SPAP_0255

25. Dcdp Phosphotransferase, EC 2.7.4.6
   ATP + dCDP <-> ADP + dCTP  (cytosol)
   Genes: spn:SP_1959

26. 2'-Deoxyuridine 5'-diphosphate:oxidized-thioredoxin, EC 1.17.4.1
   UDP + trdrd <-> H2O + dUDP + trdox  (cytosol)
   Genes: spd:SPD_1043 or abi:Aboo_1160 or cmu:TC_0214 or jpo:G7058_09485 or spn:SP_1179

27. ATP:dUMP phosphotransferase, EC 2.7.4.4, 2.7.4.9
   ATP + H+ + dUMP <-> ADP + dUDP  (cytosol)
   Genes: spn:SP_0935 or plan:A1s21148_00165

28. dUTP:cytidine 5'-phosphotransferase, EC 2.7.1.48
   dUTP + Cytidine <-> CMP + H+ + dUDP  (cytosol)
   Genes: spn:SP_1208 or snp:SPAP_0255

29. Dudp Phosphotransferase, EC 2.7.4.6
   ATP + dUDP <-> ADP + dUTP  (cytosol)
   Genes: spn:SP_1959

30. Dutp Pyrophosphatase, EC 3.6.1.19, 3.6.1.23
   dUTP + H2O -> dUMP + PPi + 2 H+  (cytosol)
   Genes: snp:SPAP_0073 or snp:SPAP_1874 or ntr:B0W44_04475

31. 5,10-Methylenetetrahydrofolate:dUMP C-methyltransferase, EC 2.1.1.45
   5-10-Methylenetetrahydrofolate + dUMP -> dTMP + Dihydrofolate  (cytosol)
   Genes: spn:SP_0669

32. ATP:thymidine 5'-phosphotransferase, EC 2.7.1.21
   Thymidine + ATP <-> dTMP + ADP + H+  (cytosol)
   Genes: snp:SPAP_1180

33. ATP:deoxyuridine 5'-phosphotransferase, EC 2.7.1.21
   ATP + Deoxyuridine <-> ADP + H+ + dUMP  (cytosol)
   Genes: snp:SPAP_1180

34. Dcmp Aminohydrolase, EC 3.5.4.12
   H2O + H+ + dCMP <-> NH3 + dUMP  (cytosol)
   Genes: spn:SP_0744

35. Thioredoxin Reductase (Nadph), EC 1.6.4.5, 1.8.1.9
   NADPH + H+ + trdox <-> NADP + trdrd  (cytosol)
   Genes: msal:DSM43276_02439 or pasa:BAOM_2122 or snp:SPAP_1486 or bprc:D521_1445 or sphe:GFH32_17950

36. dGTP:cytidine 5'-phosphotransferase, EC 2.7.1.48
   dGTP + Cytidine <-> CMP + H+ + dGDP  (cytosol)
   Genes: spn:SP_1208 or snp:SPAP_0255

37. Dihydroorotate Dehydrogenase (Ambiguous), EC 1.3.3.1, 1.3.98.1
   O2 + S-Dihydroorotate -> H2O2 + Orotate  (cytosol)
   Genes: spn:SP_0764

38. Deoxycytidine aminohydrolase, EC 3.5.4.14, 3.5.4.5
   Deoxycytidine + H2O + H+ <-> NH3 + Deoxyuridine  (cytosol)
   Genes: fpr:FP2_09840 or sans:DK43_08140 or sagp:V193_04415 or sjj:SPJ_0781

39. deoxyuridine:orthophosphate 2-deoxy-D-ribosyltransferase, EC 2.4.2.1, 2.4.2.23, 2.4.2.3
   Deoxyuridine + Phosphate <-> Uracil + deoxyribose-1-phosphate  (cytosol)
   Genes: spn:SP_0831 or psyt:DSAG12_03462 or spd:SPD_0730 or sjj:SPJ_0779

40. Uridine:Phosphate Alpha-D-Ribosyltransferase, EC 2.4.2.2, 2.4.2.3
   Phosphate + Uridine <-> Uracil + Ribose 1-phosphate  (cytosol)
   Genes: psyt:DSAG12_03462 or sjj:SPJ_0779

41. Cytidine:orthophosphate alpha-D-ribosyltransferase, EC 2.4.2.2
   Cytosine + Ribose 1-phosphate -> Phosphate + Cytidine  (cytosol)
   Genes: sjj:SPJ_0779

42. Cytidine Deaminase, EC 3.5.4.5
   Cytidine + H2O + H+ <-> Uridine + NH3  (cytosol)
   Genes: fpr:FP2_09840 or sans:DK43_08140 or sagp:V193_04415 or sjj:SPJ_0781

43. UTP:cytidine 5'-phosphotransferase, EC 2.7.1.48
   UTP + Cytidine <-> UDP + CMP + H+  (cytosol)
   Genes: spn:SP_1208 or snp:SPAP_0255

44. ATP:cytidine 5'-phosphotransferase, EC 2.7.1.-, 2.7.1.213, 2.7.1.48
   ATP + Cytidine <-> ADP + CMP + H+  (cytosol)
   Genes: spn:SP_1208 or snp:SPAP_0255

45. GTP:cytidine 5'-phosphotransferase, EC 2.7.1.-, 2.7.1.48
   GTP + Cytidine <-> GDP + CMP + H+  (cytosol)
   Genes: spn:SP_1208 or snp:SPAP_0255

46. Thymidine:Phosphate Deoxy-Alpha-D-Ribosyltransferase, EC 2.4.2.2, 2.4.2.4
   Phosphate + Thymidine <-> Thymine + deoxyribose-1-phosphate  (cytosol)
   Genes: sjj:SPJ_0779

47. ODCase, EC 4.1.1.23
   Orotidylic acid + H+ -> CO2 + UMP  (cytosol)
   Genes: spx:SPG_0631

48. 3-Hydroxypropionate:Nadp+ Oxidoreductase, EC 1.1.1.-, 1.1.1.298
   Hydracrylic acid + NADP <-> 3-Oxopropanoate + NADPH + H+  (cytosol)
   Genes: snp:SPAP_1930

49. Cytidylate Kinase, EC 2.7.4.14, 2.7.4.25
   ATP + CMP + H+ <-> ADP + CDP  (cytosol)
   Genes: spd:SPD_1428

50. ATP:CDP phosphotransferase, EC 2.7.4.6
   ATP + CDP <-> ADP + CTP  (cytosol)
   Genes: spn:SP_1959

51. ATP:UDP phosphotransferase, EC 2.7.4.6
   ATP + UDP <-> ADP + UTP  (cytosol)
   Genes: spn:SP_1959

52. CTP synthase, EC 6.3.4.2
   H2O + ATP + L-Glutamine + UTP -> ADP + Phosphate + L-Glutamate + CTP + 2 H+  (cytosol)
   Genes: spd:SPD_0442

53. Utp:Ammonia Ligase (Adp-Forming), EC 6.3.4.2
   ATP + NH3 + UTP -> ADP + Phosphate + CTP + 2 H+  (cytosol)
   Genes: spd:SPD_0442

54. Atp:2'-Deoxy-5-Hydroxymethylcytidine-5'-Diphosphate Phosphotransferase, EC 2.7.4.6
   2'-Deoxy-5-hydroxymethylcytidine-5'-diphosphate + ATP <-> 2'-Deoxy-5-hydroxymethylcytidine-5'-triphosphate + ADP  (cytosol)
   Genes: spn:SP_1959

Genes: spd:SPD_1043, abi:Aboo_1160, cmu:TC_0214, jpo:G7058_09485, spn:SP_1179, haxi:HAALTHF_04080n, spn:SP_1275, spn:SP_1276, spn:SP_0831, psyt:DSAG12_03462, spd:SPD_0730, sjj:SPJ_0779, snp:SPAP_0073, snp:SPAP_1874, ntr:B0W44_04475, spd:SPD_0834, spd:SPD_1428, fpr:FP2_09840, sans:DK43_08140, sagp:V193_04415, sjj:SPJ_0781, spn:SP_1277, msal:DSM43276_02439, pasa:BAOM_2122, snp:SPAP_1486, bprc:D521_1445, sphe:GFH32_17950, pmx:PERMA_0405, snp:SPAP_0996, spn:SP_0669, spx:SPG_0631, snp:SPAP_1930, spd:SPD_0442, spn:SP_0935, plan:A1s21148_00165, snp:SPAP_1047, snp:SPAP_1180, spn:SP_1208, snp:SPAP_0255, spd:SPD_0649, spn:SP_1278, spn:SP_0744, spn:SP_1959, spn:SP_0764, spn:SP_0702